Burkholderia_pseudomallei_K96243_SEED_model (yw595/SEED): Proline, 4-hydroxyproline uptake and utilization
Organism: Burkholderia pseudomallei K96243
8 reactions and 5 genes.

reaction | equation | compartment | EC | gene rule | PMID
L-Glutamate 5-semialdehyde:NAD+ oxidoreductase | H2O + NAD + L-Glutamate5-semialdehyde <=> NADH + L-Glutamate + 2 H+ | cytosol | 1.5.1.12 | peg.5291 | -
Proline dehydrogenase | FAD + L-Proline <=> FADH2 + 1-Pyrroline-5-carboxylate | cytosol | 1.5.99.8 | peg.5291 | -
D-Proline:oxygen oxidoreductase (deaminating) | O2 + D-Proline => H2O2 + 1-Pyrroline-2-carboxylate | cytosol | 1.4.3.3 | peg.835 | -
trans-4-Hydroxy-L-proline 2-epimerase | trans-4-Hydroxy-L-proline <=> cis-4-Hydroxy-D-proline | cytosol | 5.1.1.8 | peg.834 | -
cis-4-Hydroxy-D-proline:oxygen oxidoreductase (deaminating) | O2 + cis-4-Hydroxy-D-proline => H2O2 + 1-Pyrroline-4-hydroxy-2-carboxylate | cytosol | 1.4.3.3 | peg.835 | -
1-Pyrroline-4-hydroxy-2-carboxylate aminohydrolase (decyclizing) | H2O + H+ + 1-Pyrroline-4-hydroxy-2-carboxylate <=> NH3 + 2,5-Dioxopentanoate | cytosol | 3.5.4.22 | peg.833 | -
2,5-dioxopentanoate:NADP+ 5-oxidoreductase | H2O + NADP + 2,5-Dioxopentanoate <=> NADPH + 2-Oxoglutarate + 2 H+ | cytosol | 1.2.1.26 | peg.831 | -
trans-4-Hydroxy-L-proline:NAD+ oxidoreductase | FAD + trans-4-Hydroxy-L-proline <=> FADH2 + 3-Hydroxy-L-1-pyrroline-5-carboxylate | cytosol | 1.5.1.12 | peg.5291 | -